Heme synthesis in Streptococcus mutans TCI 125
Subsystem of AGORA2 Streptococcus mutans TCI 125, a genome-scale metabolic model of Streptococcus mutans TCI 125, version 2.01. It holds 7 reactions and 2 genes.

- Fe2+ + Protoporphyrin => 2 proton + Protoheme in the cytosol. Ferrochelatase, Cytosol, encoded by K75_RS0109000.
- L-Glutamate 1-semialdehyde <=> 5-Amino-4-oxopentanoate in the cytosol. glutamate-1-semialdehyde aminotransferase (EC 5.4.3.8), no gene assigned.
- 2 5-Amino-4-oxopentanoate => 2 Water + proton + Porphobilinogen in the cytosol. Porphobilinogen Synthase (EC 4.2.1.24), no gene assigned.
- Water + 4 Porphobilinogen => Hydroxymethylbilane + 4 Ammonium in the cytosol. Hydroxymethylbilane Synthase (EC 2.5.1.61, 4.3.1.8), no gene assigned.
- Hydroxymethylbilane => Water + Uroporphyrinogen III in the cytosol. Uroporphyrinogen-Iii Synthase (EC 4.2.1.75), no gene assigned.
- 4 proton + Uroporphyrinogen III => 4 Carbon dioxide + Coproporphyrinogen III in the cytosol. Uroporphyrinogen Decarboxylase (Uroporphyrinogen Iii) (EC 4.1.1.37), no gene assigned.
- Coproporphyrinogen III + 2 proton + O2 => 2 Carbon dioxide + 2 Water + Protoporphyrinogen IX in the cytosol. Coproporphyrinogen Oxidase (O2 Required) (EC 1.3.3.3), encoded by K75_RS0106210.